Glycerophospholipid metabolism - Streptococcus iniae SF1
KEGG pathway sik00564
Organism: Streptococcus iniae SF1 (Prokaryotes > Bacteria > Bacilli > Streptococcus)
Derived from the reference map by orthology, which does not show that the pathway is active here.
Class: Metabolism > Lipid metabolism

Reactions
- Phosphatidate => CDP-diacylglycerol. CTP + Phosphatidate <=> Diphosphate + CDP-diacylglycerol (R01799, EC 2.7.7.41). Catalysed by phosphatidate cytidylyltransferase: K710_0301.
- 1,2-Diacyl-sn-glycerol => Phosphatidate. ATP + 1,2-Diacyl-sn-glycerol <=> ADP + Phosphatidate (R02240, EC 2.7.1.107). Catalysed by diacylglycerol kinase (ATP): K710_1275.
- sn-Glycero-3-phosphocholine => sn-Glycerol 3-phosphate + Choline. sn-Glycero-3-phosphocholine + H2O <=> Choline + sn-Glycerol 3-phosphate (R01030, EC 3.1.4.46). Catalysed by glycerophosphoryl diester phosphodiesterase: K710_1333, K710_0696.
- sn-Glycerol 3-phosphate <=> Glycerone phosphate. sn-Glycerol 3-phosphate + NAD+ <=> Glycerone phosphate + NADH + H+ (R00842, EC 1.1.1.94). Catalysed by glycerol-3-phosphate dehydrogenase (NAD(P)+): K710_1988.
- 1-Acyl-sn-glycerol 3-phosphate => Phosphatidate. Phosphatidate + CoA <=> 1-Acyl-sn-glycerol 3-phosphate + Acyl-CoA (R02241, EC 2.3.1.51). Catalysed by 1-acyl-sn-glycerol-3-phosphate acyltransferase: K710_0618.
- sn-Glycerol 3-phosphate <=> Glycerone phosphate. sn-Glycerol 3-phosphate + NADP+ <=> Glycerone phosphate + NADPH + H+ (R00844, EC 1.1.1.94). Catalysed by glycerol-3-phosphate dehydrogenase (NAD(P)+): K710_1988.
- sn-Glycerol 3-phosphate <=> Glycerone phosphate. sn-Glycerol 3-phosphate + Oxygen <=> Glycerone phosphate + Hydrogen peroxide (R00846, EC 1.1.3.21). Catalysed by alpha-glycerophosphate oxidase: K710_1696.
- sn-Glycerol 3-phosphate => 1-Acyl-sn-glycerol 3-phosphate. Acyl phosphate + sn-Glycerol 3-phosphate <=> 1-Acyl-sn-glycerol 3-phosphate + Orthophosphate (R12241, EC 2.3.1.275). Catalysed by acyl phosphate:glycerol-3-phosphate acyltransferase: K710_0860.
- sn-Glycero-3-phosphoethanolamine => Ethanolamine + sn-Glycerol 3-phosphate. sn-Glycero-3-phosphoethanolamine + H2O <=> Ethanolamine + sn-Glycerol 3-phosphate (R01470, EC 3.1.4.46). Catalysed by glycerophosphoryl diester phosphodiesterase: K710_1333, K710_0696.
- CDP-diacylglycerol => Phosphatidylglycerophosphate. CDP-diacylglycerol + sn-Glycerol 3-phosphate <=> CMP + Phosphatidylglycerophosphate (R01801, EC 2.7.8.5). Catalysed by CDP-diacylglycerol---glycerol-3-phosphate 3-phosphatidyltransferase: K710_2196.
- Phosphatidylglycerol => Cardiolipin. 2 Phosphatidylglycerol <=> Cardiolipin + Glycerol (R07390, EC 2.7.8.-). Catalysed by cardiolipin synthase A/B: K710_1002.
